AGORA2 Streptococcus agalactiae MRI Z1 038: genome-scale metabolic model of Streptococcus agalactiae MRI Z1 038 (version 2.01)
AGORA2 reconstructs the metabolism of human-associated microbes: drafts from KBase/ModelSEED refined with the DEMETER pipeline (Heinken et al. 2023, PMID 36658342).

The model has 2161 reactions, 1959 metabolites and 853 genes. Metabolites by compartment: cytosol 1505, extracellular space 454.

Subsystems (reactions, genes):
- Exchange/demand reaction: 466, 122
- Transport, extracellular: 454, 123
- Drug metabolism: 171, 2
- Glycerophospholipid metabolism: 130, 40
- Fatty acid synthesis: 120, 9
- Nucleotide interconversion: 63, 50
- Cell wall biosynthesis: 60, 34
- Glycolysis/gluconeogenesis: 35, 59
- Folate metabolism: 27, 26
- Xenobiotics metabolism: 26, 21
- Methionine and cysteine metabolism: 23, 27
- Pyruvate metabolism: 23, 38
- Pyrimidine synthesis: 23, 30
- Arginine and proline metabolism: 19, 29
- Ubiquinone and other terpenoid-quinone biosynthesis: 19, 1
- Starch and sucrose metabolism: 19, 12
- Peptide metabolism: 18, 2
- Aminosugar metabolism: 17, 26
- Fructose and mannose metabolism: 17, 28
- Flavonoid, isoflavonoid, and polyphenol metabolism: 16, 12
- Pentose phosphate pathway: 16, 35
- Pentose and glucuronate interconversions: 15, 22
- Glycine, serine, alanine, and threonine metabolism: 15, 20
- NAD metabolism: 15, 17
- Purine catabolism: 14, 16
- Valine, leucine, and isoleucine metabolism: 14, 6
- Histidine metabolism: 13, 5
- Reactions with no subsystem: 13, 19
- Pyrimidine catabolism: 12, 13
- Vitamin B12 metabolism: 12, 3
- Vitamin B2 metabolism: 12, 17
- CoA synthesis: 11, 14
- Fatty acid oxidation: 11, 11
- Purine synthesis: 11, 15
- Phenylalanine metabolism: 11, 15
- Propanoate metabolism: 10, 18
- Miscellaneous: 10, 13
- Galactose metabolism: 9, 17
- Alanine and aspartate metabolism: 8, 13
- Terpenoid backbone biosynthesis: 8, 6
- Thiamine metabolism: 8, 15
- Beta-alanine metabolism: 7, 11
- Lysine metabolism: 7, 5
- Heme synthesis: 7, 1
- Squalene and cholesterol synthesis: 7, 14
- Tryptophan metabolism: 6, 6
- Glyoxylate and dicarboxylate metabolism: 6, 9
- Inositol phosphate metabolism: 6, 8
- Plant polysaccharide degradation: 5, 4
- Butanoate metabolism: 5, 10
- Sulfur metabolism: 5, 11
- Glutathione metabolism: 5, 6
- Glutamate metabolism: 5, 6
- Urea cycle: 5, 8
- Tyrosine metabolism: 4, 11
- Nucleotide salvage pathway: 4, 8
- Nucleotide sugar metabolism: 4, 9
- Tetrahydrobiopterin metabolism: 4, 4
- Cholesterol metabolism: 4, 3
- Citric acid cycle: 4, 3
- O-glycan degradation: 4, 1
- Vitamin A metabolism: 4, 6
- Vitamin B6 metabolism: 3, 3
- Bile acid metabolism: 3, 6
- Geraniol degradation: 3, 5
- Fatty acid biosynthesis: 3, 1
- Benzoate degradation: 2, 3
- Zeatin biosynthesis: 2, 2
- Toluene degradation: 2, 2
- N-glycan degradation: 2, 1
- Ascorbate and aldarate metabolism: 2, 4
- Biotin metabolism: 2, 5
- Atrazine degradation: 2, 4
- C5-branched dibasic acid metabolism: 2, 4
- tRNA Charging: 2, 1
- Bile acid synthesis: 2, 4
- Lipopolysaccharide biosynthesis: 2, 3
- Histone phosphorylation: 2, 4
- Limonene and pinene degradation: 2, 2
- Unassigned: 2, 6
- Selenoamino acid metabolism: 2, 4
- ROS detoxification: 2, 2
- Taurine and hypotaurine metabolism: 2, 5
- Others: 2, 5
- Carbon fixation pathways in prokaryotes: 1, 1
- Steroid metabolism: 1, 1
- Heparan sulfate degradation: 1, 1
- Sphingolipid metabolism: 1, 2
- Biosynthesis of siderophore group nonribosomal peptides: 1, 3
- Primary amine metabolism: 1, 4
- Nitrogen metabolism: 1, 1
- Cyanoamino acid metabolism: 1, 3
- Oxidative phosphorylation: 1, 2
- Lipoate metabolism: 1, 2
- CoA catabolism: 1, 1